Enterobacter-Hormaechei (paromita98/RECONSTRUCTION-OF-GENOME-SCALE-METABOLIC-MODEL): carbon tetrachloride degradation II
Organism: Enterobacter hormaechei
3 reactions and 3 genes.

- NADP + Formate → CO2 + NADPH in the cytosol. Formate:NADP+ oxidoreductase (EC 1.17.1.10), encoded by NZ_CP035385_1_1986763_1984625 or NZ_CP035385_1_2675239_2672780 or NZ_CP035385_1_354784_352661.
- H+ + Acetyl-CoA + H4MPT → CoA + CO + 5-Methyl-H4MPT in the cytosol. carbon monoxide dehydrogenase/acetyl-CoA synthase (CODH/ACS) (EC 1.2.7.4), no gene assigned.
- H2O + CO + 2 Oxidizedferredoxin ⇌ 3 H+ + CO2 + 2 Reducedferredoxin in the cytosol. carbon-monoxide,water:ferredoxin oxidoreductase (EC 1.2.7.4), no gene assigned.